SRR22360836_bin.7 (ParkinsonLab/Chicken_microbiome): gamma-resorcylate degradation I
Organism: an organism or community that the file does not name
3 reactions and 1 gene.

reaction | equation | compartment | EC | gene rule | PMID
rxn02141_c0: 3-oxoadipate:NAD+ oxidoreductase | H+ + NADH + Maleylacetate => NAD + 3-Oxoadipate | cytosol | 1.3.1.32 | k141_30566_2857_1433 | -
rxn02142_c0: 3-oxoadipate:NADP+ oxidoreductase | H+ + NADPH + Maleylacetate => NADP + 3-Oxoadipate | cytosol | 1.3.1.32 | k141_30566_2857_1433 | -
rxn16086_c0: maleylacetate reductase | H+ + NADH + 5-Methylmaleylacetate => NAD + 2-Methyl-3-oxoadipate | cytosol | 1.3.1.32 | k141_30566_2857_1433 | -